One subsystem of task4_part1 (Omid-SH/COBRA-toolbox), a genome-scale metabolic model of an organism or community that the file does not name: 5 reactions.
The model file names no subsystems; reactions are grouped by the subsystem or pathway that their identifiers have in BiGG, VMH, KEGG or MetaCyc, so a group may be only a fragment of its pathway.

1. CYTDt2rpp_f
   Cytidine [periplasm] + H+ [periplasm] <=> Cytidine [cytosol] + H+ [cytosol]

2. THMDt2rpp_f
   H+ [periplasm] + Thymidine C10H14N2O5 [periplasm] <=> H+ [cytosol] + Thymidine C10H14N2O5 [cytosol]

3. URAt2rpp_f
   H+ [periplasm] + Uracil [periplasm] <=> H+ [cytosol] + Uracil [cytosol]

4. URIt2rpp_f
   H+ [periplasm] + Uridine [periplasm] <=> H+ [cytosol] + Uridine [cytosol]

5. DDCAtpp
   Dodecanoate (n-C12:0) [cytosol] + H+ [cytosol] <=> Dodecanoate (n-C12:0) [periplasm] + H+ [periplasm]

Subsystem: Transport, periplasmatic